Thiamine metabolism in an organism or community that the file does not name
Subsystem of 2014_05_23_model (marichards/methanococcus), a genome-scale metabolic model of an organism or community that the file does not name. It holds 6 reactions and 4 genes.
The model file names no subsystems; reactions are grouped by the subsystem or pathway that their identifiers have in BiGG, VMH, KEGG or MetaCyc, so a group may be only a fragment of its pathway.

reaction | equation | compartment | EC | gene rule | PMID
ATP:4-amino-5-hydroxymethyl-2-methylpyrimidine 5-phosphotransferase | ATP + Toxopyrimidine ⇌ ADP + 4-Amino-5-phosphomethyl-2-methylpyrimidine | cytosol | 2.7.1.49 | mmp1639 | -
ATP:4-amino-2-methyl-5-phosphomethylpyrimidine phosphotransferase | ATP + 4-Amino-5-phosphomethyl-2-methylpyrimidine ⇌ ADP + 4-Amino-2-methyl-5-diphosphomethylpyrimidine | cytosol | 2.7.4.7 | mmp1639 | -
2-Methyl-4-amino-5-hydroxymethylpyrimidine-diphosphate:4-methyl-5- | H + 4-Amino-2-methyl-5-diphosphomethylpyrimidine + 4-Methyl-5-2-phosphoethyl-thiazole ⇌ PPi + Thiamine_phosphate | cytosol | 2.5.1.3 | mmp1139 | -
ATP:thiamin-phosphate phosphotransferase | ATP + Thiamine_phosphate ⇌ ADP + TPP | cytosol | 2.7.4.16 | mmp1124 | -
ATP:4-methyl-5-(2-hydroxyethyl)-thiazole 2-phosphotransferase | ATP + 4-Methyl-5-2-hydroxyethyl-thiazole ⇌ ADP + 4-Methyl-5-2-phosphoethyl-thiazole | cytosol | 2.7.1.50 | mmp1138 | -
ATP:thiamine phosphotransferase | ATP + Thiamin → ADP + Thiamine_phosphate | cytosol | 2.7.1.89 | - | -